# Protein processing in endoplasmic reticulum - Acetobacter pasteurianus IFO 3283-26
KEGG pathway apx04141
Organism: Acetobacter pasteurianus IFO 3283-26 (Prokaryotes > Bacteria > Alphaproteobacteria > Acetobacter)
Derived from the reference map by orthology, which does not show that the pathway is active here.
Only part of this genome's gene assignments is listed here.
Class: Genetic Information Processing > Folding, sorting and degradation

## Genes
  htpG (APA26_03340): molecular chaperone HtpG [K04079]
  hspA (APA26_05970): HSP20 family protein [K13993]
